SRR9206512.asm1 (Gibbons-Lab/2021_microbiome_course_data): Galactose metabolism
Organism: an organism or community that the file does not name
6 reactions and 4 genes.
The model file names no subsystems; reactions are grouped by the subsystem or pathway that their identifiers have in BiGG, VMH, KEGG or MetaCyc, so a group may be only a fragment of its pathway.

1. Galactose-6-phosphate isomerase (GAL6PI)
   D-Galactose 6-phosphate ⇌ D-Tagatose 6-phosphate  (cytosol)
   MetaNetX MNXR99928

2. CT6PT
   CTP + D-Tagatose 6-phosphate → CDP + H+ + D-Tagatose 1,6-biphosphate  (cytosol)
   Genes: k141_218_12

3. UT6PT
   D-Tagatose 6-phosphate + UTP → H+ + D-Tagatose 1,6-biphosphate + UDP  (cytosol)
   Genes: k141_218_12

4. Aldose 1-epimerase (galactose) (GALM2), EC 5.1.3.3
   Beta D-Galactose → D-Galactose  (cytosol)
   Genes: k141_156_28 or k141_92_43
   Rhea 28675, 28676; MetaNetX MNXR99987

5. Galactose 1 phosphate uridylyltransferase (GALT), EC 2.7.7.10, 2.7.7.64
   Alpha-D-Galactose 1-phosphate + H+ + UTP ⇌ Diphosphate + UDPgalactose  (cytosol)
   Rhea 14209, 14210; KEGG R00502; MetaNetX MNXR100014

6. Raffinose galactohydrolase (RAFGH), EC 3.2.1.22
   H2O + Raffinose → D-Galactose + Sucrose  (cytosol)
   Genes: k141_73_5
   KEGG R01103, R06070; MetaNetX MNXR103419